Purine and Pyrimidine Biosynthesis in an organism or community that the file does not name
Subsystem of SRR9206455.asm1 (Gibbons-Lab/2021_microbiome_course_data), a genome-scale metabolic model of an organism or community that the file does not name. It holds 28 reactions and 28 genes.
The model file names no subsystems; reactions are grouped by the subsystem or pathway that their identifiers have in BiGG, VMH, KEGG or MetaCyc, so a group may be only a fragment of its pathway.

1. Adenylosuccinate synthase (ADSS), EC 6.3.4.4
   L-Aspartate + GTP + IMP → N6-(1,2-Dicarboxyethyl)-AMP + GDP + 2 H+ + Phosphate  (cytosol)
   Genes: k141_36_157
   Rhea 15753, 15754; KEGG R01135; MetaNetX MNXR95495

2. Adenylsuccinate lyase (ADSL1r), EC 4.3.2.2
   N6-(1,2-Dicarboxyethyl)-AMP ⇌ AMP + Fumarate  (cytosol)
   Genes: k141_14_138
   Rhea 16853, 16854; KEGG R01083; MetaNetX MNXR95493

3. Adenylosuccinate lyase (ADSL2r), EC 4.3.2.2
   (S)-2-[5-Amino-1-(5-phospho-D-ribosyl)imidazole-4-carboxamido]succinate ⇌ 5-Amino-1-(5-Phospho-D-ribosyl)imidazole-4-carboxamide + Fumarate  (cytosol)
   Genes: k141_14_138
   Rhea 23920, 23921; KEGG R04559; MetaNetX MNXR108966

4. Phosphoribosylaminoimidazolecarboxamide formyltransferase (AICART), EC 2.1.2.3
   10-Formyltetrahydrofolate + 5-Amino-1-(5-Phospho-D-ribosyl)imidazole-4-carboxamide ⇌ 5-Formamido-1-(5-phospho-D-ribosyl)imidazole-4-carboxamide + 5,6,7,8-Tetrahydrofolate  (cytosol)
   Genes: k141_20_15
   Rhea 22192, 22193; KEGG R04560; MetaNetX MNXR95639

5. IMP cyclohydrolase (IMPC), EC 2.1.2.3, 3.5.4.10
   H2O + IMP ⇌ 5-Formamido-1-(5-phospho-D-ribosyl)imidazole-4-carboxamide  (cytosol)
   Genes: k141_20_15
   Rhea 18445, 18446; KEGG R01127; MetaNetX MNXR100783

6. Phosphoribosylglycinamide formyltransferase (GARFT), EC 2.1.2.2
   10-Formyltetrahydrofolate + N1-(5-Phospho-D-ribosyl)glycinamide ⇌ N2-Formyl-N1-(5-phospho-D-ribosyl)glycinamide + H+ + 5,6,7,8-Tetrahydrofolate  (cytosol)
   Genes: k141_20_14 or k141_20_16 or k141_47_37
   Rhea 15053, 15054; KEGG R04325; MetaNetX MNXR99623

7. Phosphoribosylformylglycinamidine synthase (PRFGS), EC 6.3.5.3
   ATP + N2-Formyl-N1-(5-phospho-D-ribosyl)glycinamide + L-Glutamine + H2O → ADP + 2-(Formamido)-N1-(5-phospho-D-ribosyl)acetamidine + L-Glutamate + 2 H+ + Phosphate  (cytosol)
   Genes: k141_20_20
   Rhea 17129, 17130; MetaNetX MNXR138721

8. Phosphoribosylaminoimidazole synthase (PRAIS), EC 6.3.3.1
   ATP + 2-(Formamido)-N1-(5-phospho-D-ribosyl)acetamidine → ADP + 5-amino-1-(5-phospho-D-ribosyl)imidazole + H+ + Phosphate  (cytosol)
   Genes: k141_20_14 or k141_20_17
   Rhea 23032, 23033; MetaNetX MNXR138720

9. Phosphoribosylaminoimidazole carboxylase (AIRC2), EC 6.3.4.18
   5-amino-1-(5-phospho-D-ribosyl)imidazole + ATP + Bicarbonate → 5-phosphoribosyl-5-carboxyaminoimidazole + ADP + H+ + Phosphate  (cytosol)
   Genes: k141_20_21 or k141_20_22
   Rhea 19317, 19318; MetaNetX MNXR95644

10. Phosphoribosylaminoimidazole carboxylase (mutase rxn) (AIRC3), EC 5.4.99.18
   5-amino-1-(5-phospho-D-ribosyl)imidazole-4-carboxylate ⇌ 5-phosphoribosyl-5-carboxyaminoimidazole  (cytosol)
   Genes: k141_20_22
   Rhea 13193, 13194; KEGG R07405; MetaNetX MNXR95645

11. Fumarate dependent DHORD (DHORDfum), EC 1.3.98.1
   (S)-Dihydroorotate + Fumarate → Orotate + Succinate  (cytosol)
   Genes: k141_20_42 or k141_50_171 or k141_50_195
   Rhea 30059, 30060; KEGG R01867; MetaNetX MNXR97425

12. Orotate phosphoribosyltransferase (ORPT), EC 2.4.2.10
   Orotidine 5'-phosphate + Diphosphate ⇌ Orotate + 5-Phospho-alpha-D-ribose 1-diphosphate  (cytosol)
   Genes: k141_20_38
   Rhea 10380, 10381; KEGG R01870; MetaNetX MNXR102231

13. Glutamine phosphoribosyldiphosphate amidotransferase (GLUPRT), EC 2.4.2.14
   L-Glutamine + H2O + 5-Phospho-alpha-D-ribose 1-diphosphate → L-Glutamate + Diphosphate + 5-Phospho-beta-D-ribosylamine  (cytosol)
   Genes: k141_20_18
   Rhea 14905, 14906; KEGG R01072; MetaNetX MNXR100287

14. Phosphoribosylglycinamide synthase (PRAGSr), EC 6.3.4.13
   ATP + Glycine + 5-Phospho-beta-D-ribosylamine ⇌ ADP + N1-(5-Phospho-D-ribosyl)glycinamide + H+ + Phosphate  (cytosol)
   Genes: k141_20_14 or k141_20_17
   KEGG R04144; MetaNetX MNXR103139

15. GAR transformylase-T (GART), EC 2.1.2.-
   ATP + Formate + N1-(5-Phospho-D-ribosyl)glycinamide → ADP + N2-Formyl-N1-(5-phospho-D-ribosyl)glycinamide + H+ + Phosphate  (cytosol)
   Genes: k141_20_16 or k141_47_37
   Rhea 24829, 24830; KEGG R06974; MetaNetX MNXR100042

16. Aspartate carbamoyltransferase (ASPCT), EC 2.1.3.2
   L-Aspartate + Carbamoyl phosphate → N-Carbamoyl-L-aspartate + H+ + Phosphate  (cytosol)
   Genes: k141_20_37 or k141_20_44 or (k141_20_37 and k141_20_46)
   Rhea 20013, 20014; KEGG R01397; MetaNetX MNXR96080

17. Dihydroorotase (DHORTS), EC 3.5.2.3
   (S)-Dihydroorotate + H2O ⇌ N-Carbamoyl-L-aspartate + H+  (cytosol)
   Genes: k141_20_37 or k141_20_46
   Rhea 24296, 24297; KEGG R01993; MetaNetX MNXR97428

18. CTP synthase (glutamine) (CTPS2), EC 6.3.4.2
   ATP + L-Glutamine + H2O + UTP → ADP + CTP + L-Glutamate + 2 H+ + Phosphate  (cytosol)
   Genes: k141_15_67
   Rhea 26426, 26427; KEGG R00573; MetaNetX MNXR96945

19. Dihydoorotic acid dehydrogenase (quinone8) (DHORD2)
   (S)-Dihydroorotate + Ubiquinone-8 → Orotate + Ubiquinol-8  (cytosol)
   Genes: k141_20_43 or k141_50_171 or (k141_20_42 and k141_20_43)
   Rhea 28687, 28688; MetaNetX MNXR97418

20. Dihydroorotic acid (menaquinone-8) (DHORD5)
   (S)-Dihydroorotate + Menaquinone 8 → Menaquinol 8 + Orotate  (cytosol)
   Genes: k141_50_171 or (k141_20_42 and k141_20_43)
   Rhea 29199, 29200; MetaNetX MNXR97421

21. Dihydoorotic acid dehydrogenase  irreversible (DHORDi), EC 1.3.99.11
   (S)-Dihydroorotate + O2 → Hydrogen peroxide + Orotate  (cytosol)
   Genes: k141_50_171 or (k141_20_42 and k141_20_43)
   Rhea 15441, 15442; MetaNetX MNXR97426

22. IMP dehydrogenase (IMPD), EC 1.1.1.205
   H2O + IMP + NAD+ → H+ + NADH + Xanthosine 5'-phosphate  (cytosol)
   Genes: k141_62_92
   Rhea 11708, 11709; KEGG R01130; MetaNetX MNXR100830

23. GMP synthase (GMPS), EC 6.3.5.2
   ATP + Ammonium + Xanthosine 5'-phosphate → AMP + GMP + 2 H+ + Diphosphate  (cytosol)
   Genes: k141_62_91
   Rhea 18301, 18302; KEGG R01230; MetaNetX MNXR100383

24. Guanylate kinase  GMPdATP (GK2), EC 2.7.4.8
   DATP + GMP ⇌ DADP + GDP  (cytosol)
   Genes: k141_58_64
   MetaNetX MNXR100145

25. GMP synthase (GMPS2), EC 6.3.5.2
   ATP + L-Glutamine + H2O + Xanthosine 5'-phosphate → AMP + L-Glutamate + GMP + 2 H+ + Diphosphate  (cytosol)
   Genes: k141_62_91
   Rhea 11680, 11681; KEGG R01231; MetaNetX MNXR100384

26. Orotidine-5'-phosphate decarboxylase (OMPDC), EC 4.1.1.23
   H+ + Orotidine 5'-phosphate → CO2 + UMP  (cytosol)
   Genes: k141_20_41
   Rhea 11596, 11597; KEGG R00965; MetaNetX MNXR102190

27. Phosphoribosylaminoimidazolesuccinocarboxamide synthase (PRASCSi), EC 6.3.2.6
   5-amino-1-(5-phospho-D-ribosyl)imidazole-4-carboxylate + L-Aspartate + ATP → (S)-2-[5-Amino-1-(5-phospho-D-ribosyl)imidazole-4-carboxamido]succinate + ADP + H+ + Phosphate  (cytosol)
   Genes: k141_20_19
   Rhea 22628, 22629; KEGG R04591; MetaNetX MNXR108987

28. YUMP synthetase (YUMPS)
   Alpha-D-Ribose 5-phosphate + Uracil ⇌ H2O + Pseudouridine 5 phosphate  (cytosol)
   Genes: k141_36_164 or k141_46_301 or (k141_36_164 and k141_39_16)
   MetaNetX MNXR103310

Genes: k141_14_138, k141_36_157, k141_20_15, k141_20_21, k141_20_22, k141_20_37, k141_20_44, k141_20_46, k141_15_67, k141_20_43, k141_50_171, k141_20_42, k141_50_195, k141_20_14, k141_20_16, k141_47_37, k141_58_64, k141_20_18, k141_62_91, k141_62_92, k141_20_41, k141_20_38, k141_20_17, k141_20_19, k141_20_20, k141_36_164, k141_46_301, k141_39_16